One subsystem of 16bestgem Thalassiosira pseudonana, a genome-scale metabolic model of Thalassiosira pseudonana: 3 reactions and 9 genes.

- CTP + phosphocholine + H+ → CDP-choline + diphosphate in the cytosol. CTP:choline-phosphate cytidylyltransferase, encoded by THAPSDRAFT_35017.
- a 1,2-diacyl-sn-glycerol + CDP-choline ⇌ a phosphatidylcholine + CMP + H+ in the cytosol. CDPcholine:1,2-diacylglycerol cholinephosphotransferase, encoded by (THAPSDRAFT_14364) or (THAPSDRAFT_19058) or (THAPS_6716) or (THAPSDRAFT_6504).
- a phosphatidylcholine + H2O → a phosphatidate + choline + H+ in the cytosol. Phospholipase D, encoded by (THAPSDRAFT_260875) or (THAPS_38071 and THAPSDRAFT_260875) or (THAPSDRAFT_17865) or (THAPSDRAFT_261844).

Subsystem: choline biosynthesis III